Cholesterol metabolism in Homo sapiens
Subsystem of Results_IEM_Recon3DStar (opencobra/COBRA.papers), a genome-scale metabolic model of Homo sapiens. It holds 105 reactions and 32 genes.

- H2O + Acetyl-CoA + Acetoacetyl-CoA => H+ + CoA + Hydroxymethylglutaryl CoA C27H39N7O20P3S in the cytosol. Hydroxymethylglutaryl Coenzyme A Synthase (Ir), encoded by HMGCS1 or HMGCS1. PMID 11342143, 11414754.
- 2 NADP+ + CoA + mev_R <=> 2 H+ + 2 NADPH + Hydroxymethylglutaryl CoA C27H39N7O20P3S in the cytosol. (R)-Mevalonate:NADP+ Oxidoreductase (Coa Acylating) (EC 2.3.3.10), encoded by HMGCR. PMID 11087424, 11108725, 1358203, 7893153.
- Hydroxymethylglutaryl CoA => Acetyl-CoA + Acetoacetate in the peroxisome. Hydroxymethylglutaryl Coenzyme A Lyase (EC 4.1.3.5), encoded by HMGCL. PMID 7893153. NCD New assignment: EC-2.3.3.10 EC-4.1.3.5 (created 1961, deleted 2002).  Enzyme Commission mitochondrial enzyme NJ Made irreversible to match KEGG data for S. aureus
- 2 Acetyl-CoA => CoA + Acetoacetyl-CoA in the peroxisome. Acetyl Coenzyme A C-Acetyltransferase, Mitochondrial (EC 2.3.1.9), encoded by KRT17. PMID 11108725. NCD NJ - added peroxisomal version
- O2 + H+ + NADPH + Chsterol c => H2O + NADP+ + 20alpha-hydroxy cholesterol in the mitochondrion. Cholesterol Monooxygenase, no gene assigned. PMID 15579107, 3233219. NJ - added, substrates by analogy to other xol hydroxylase reactions (NADH in general can be used in place of NADPH)
- H+ + NADPH + 2 Farnesyl diphosphate => NADP+ + 2 Diphosphate + Squalene C30H50 in the endoplasmic reticulum. Squalene Synthase (EC 1.15.1.1), encoded by FDFT1. PMID 1332049, 3889846.
- O2 + H+ + NADPH + Squalene C30H50 => H2O + NADP+ + S Squalene 2 3 epoxide in the endoplasmic reticulum. Squalene Epoxidase, Endoplasmic Reticular (NADP) (EC 1.15.1.1), encoded by SQLE. PMID 1332049, 3889846.
- S Squalene 2 3 epoxide => Lanosterol in the endoplasmic reticulum. Lanosterol Synthase (EC 2.3.1.21), encoded by LSS.
- 3 O2 + 2 H+ + 3 NADPH + Lanosterol => 4 H2O + 3 NADP+ + 4 4 dimethylcholesta 8 14 24 trienol + Formate in the endoplasmic reticulum. Lanosterol, NADPH:Oxygen Oxidoreductase (14-Methyl Cleaving) (EC 1.2.1.5), encoded by CYP51A1. PMID 10424772, 11958479, 3466164.
- H+ + NADPH + 4 4 dimethylcholesta 8 14 24 trienol => NADP+ + 4 4 dimethylzymosterol in the endoplasmic reticulum. C-14 Sterol Reductase (EC 1.3.1.70), encoded by TM7SF2. PMID 16784888. NCD ER version NJ
- 3 O2 + 3 H+ + 3 NADPH + 4 4 dimethylzymosterol => 4 H2O + 3 NADP+ + 4 Methylzymosterol intermediate 1 in the endoplasmic reticulum. C-4 Sterol Methyl Oxidase (4, 4-Dimethylzymosterol) (EC 4.2.1.17), encoded by MSMO1. EC 1.-.-.- NCD ER version NJ
- NADP+ + 4 Methylzymosterol intermediate 1 => H+ + NADPH + CO2 + 4 Methylzymosterol intermediate 2 in the endoplasmic reticulum. C-3 Sterol Dehydrogenase (4-Methylzymosterol), encoded by NSDHL. PMID 10710235, 14506130. NCD ER version NJ
- O2 + NADP+ + 4 Methylzymosterol intermediate 2 => H+ + NADPH + CO2 + Zymosterol intermediate 2 in the endoplasmic reticulum. C-4 Methyl Sterol Oxidase, encoded by NSDHL. PMID 10710235, 14506130. double check rxn specifics - see lit ref: Marijanovic,  Molecular Endocrinology 2003 17:1715-1725 ER version NJ
- H+ + NADPH + Zymosterol intermediate 2 => NADP+ + Zymosterol in the endoplasmic reticulum. C-3 Sterol Keto Reductase (Zymosterol) (EC 4.2.1.17), encoded by HSD17B4. PMID 12829805.
- Zymosterol + FADH2 => FAD + 5alpha-cholest-8-en-3beta-ol in the endoplasmic reticulum. 24-Dehydrocholesterol Reductase [Precursor], encoded by DHCR24. PMID 17984220, 19520779, 19520780. lanosterol -> cholesterol pathway FAD known to be cofactor, other details missing NJ
- 5alpha-cholest-8-en-3beta-ol => 5alpha-Cholest-7-en-3beta-ol in the endoplasmic reticulum. 3-Beta-Hydroxysteroid-Delta (8), Delta (7)-Isomerase (EC 5.3.3.5), encoded by EBP. PMID 10391219. involved in lanosterol -> cholesterol pathway NJ
- O2 + H+ + NADPH + 5alpha-Cholest-7-en-3beta-ol => Cholesta-5,7-dien-3beta-ol + 2 H2O + NADP+ in the endoplasmic reticulum. Lathosterol Oxidase, encoded by SC5D or CYP7A1. PMID 14596594, 1503811, 15474300.
- Cholesta-5,7-dien-3beta-ol + H+ + NADPH => NADP+ + Chsterol c in the endoplasmic reticulum. 7-Dehydrocholesterol Reductase (EC 1.3.1.21), encoded by DHCR7. PMID 15670717. lanosterol -> cholesterol pathway see paper refs Moebius et al PNAS 95:1899-1902 - check/re-check lit for more specific details (NADPH known to be cofactor - also NADH?, possibly rev?) NJ
- NADP+ + 5alpha-Cholest-7-en-3beta-ol <=> H+ + NADPH + 5alpha-Cholesta-7,24-dien-3beta-ol in the endoplasmic reticulum. Lanosterol D24-Reductase (EC 1.2.1.5), encoded by DHCR24. PMID 17379813, 18621017.
- FADH2 + 5alpha-Cholesta-7,24-dien-3beta-ol => FAD + 5alpha-Cholest-7-en-3beta-ol in the endoplasmic reticulum. 24-Dehydrocholesterol Reductase [Precursor] (EC 2.3.1.42), encoded by DHCR24 or CYP7A1. PMID 17984220, 19520779, 19520780. lanosterol -> cholesterol pathway FAD known to be cofactor, other details missing NJ
- O2 + H+ + NADPH + 5alpha-Cholesta-7,24-dien-3beta-ol => 2 H2O + NADP+ + 7-Dehydrodesmosterol in the endoplasmic reticulum. Lathosterol Oxidase (EC 2.3.1.21), encoded by SC5D. PMID 10713052. FULLR corresponds to acyl/R groups in texts. NJ
- H+ + NADPH + 7-Dehydrodesmosterol => NADP+ + Desmosterol; 3beta-cholesta-5,24-dien-3-ol in the endoplasmic reticulum. 7-Dehydrocholesterol Reductase (EC 1.3.1.21), encoded by DHCR7. PMID 9465114. lanosterol -> cholesterol pathway see paper refs Moebius et al PNAS 95:1899-1902 - check/re-check lit for more specific details (NADPH known to be cofactor - also NADH?, possibly rev?) NJ
- FADH2 + Desmosterol; 3beta-cholesta-5,24-dien-3-ol => Chsterol c + FAD in the endoplasmic reticulum. 24-Dehydrocholesterol Reductase [Precursor] (EC 2.3.1.42), encoded by DHCR24. PMID 17984220, 19520779, 19520780. lanosterol -> cholesterol pathway FAD known to be cofactor, other details missing NJ
- Zymosterol => 5alpha-Cholesta-7,24-dien-3beta-ol in the endoplasmic reticulum. 3-Beta-Hydroxysteroid-Delta (8), Delta (7)-Isomerase (EC 5.3.3.5), encoded by EBP. PMID 10391219. involved in lanosterol -> cholesterol pathway NJ
- H+ + NADPH + Zymosterol => NADP+ + 5alpha-cholest-8-en-3beta-ol in the endoplasmic reticulum. Delta24-Sterol Reductase (EC 2.3.1.15), encoded by DHCR24. PMID 17466261.
- O2 + 4 Methylzymosterol intermediate 2 + NAD+ => H+ + CO2 + NADH + Zymosterol intermediate 2 in the endoplasmic reticulum. C-4 Methyl Sterol Oxidase, encoded by MSMO1 or NSDHL. PMID 12829805. double check rxn specifics - see lit ref: Marijanovic,  Molecular Endocrinology 2003 17:1715-1725 ER version NJ
- 4 Methylzymosterol intermediate 1 + NAD+ => H+ + CO2 + 4 Methylzymosterol intermediate 2 + NADH in the endoplasmic reticulum. C-3 Sterol Dehydrogenase (4-Methylzymosterol), encoded by NSDHL. PMID 12829805. NCD ER version NJ
- H+ + NADPH + Presqualene Diphosphate <=> NADP+ + Diphosphate + Squalene C30H50 in the endoplasmic reticulum. Presqualene Diphosphate:Farnesyl-Diphosphate Farnesyltransferase (EC 1.2.1.8), encoded by FDFT1. PMID 10505788, 7646513.
- 2 Farnesyl diphosphate <=> Diphosphate + Presqualene Diphosphate in the endoplasmic reticulum. Farnesyl-Diphosphate:Farnesyl-Diphosphate Farnesyltransferase (EC 1.14.13.39), encoded by FDFT1. PMID 11125020, 7515853.
- H+ + CoA + Hydroxymethylglutaryl CoA => Acetyl-CoA + Acetoacetyl-CoA + H2O in the peroxisome. (S)-3-Hydroxy-3-Methylglutaryl Coenzyme A Acetoacetyl Coenzyme A-Lyase (Coa-Acetylating) Synthesis And Degradation of Ketone Bodies Valine, Leucine And Isoleucine Degradation (EC 2.3.1.21), encoded by HMGCS1. PMID 1735445, 1988962, 2355017, 6361812, 7892212. Closed in the default model.
- Chsterol c + Phosphatidylcholine (homo sapiens) => Cholesterol ester (from FULLR2) + 1-Myristoylglycerophosphocholine in the d. Lecithin-Cholesterol Acyltransferase, Formation of 1-Myristoylglycerophosphocholine (EC 1.1.1.172), encoded by LCAT. PMID 21962087. smiley solution for gap filling
- Chsterol c + Phosphatidylcholine (homo sapiens) => Cholesterol ester (from FULLR2) + 1-Oleoylglycerophosphocholine (Delta 9) in the d. Lecithin-Cholesterol Acyltransferase, Formation of 1-Oleoylglycerophosphocholine (Delta 9) (EC 1.1.1.28), encoded by LCAT. L-3-Phenyllactic acid (or PLA) is a chiral aromatic compound involved in phenylalanine metabolism. It is likely produced from phenylpyruvate via the action of lactate dehydrogenase. The D-form of this organic acid is typically derived from bacterial sources while the L-form is almost certainly endogenous. Levels of phenyllactate are normally very low in blood or urine. High levels of PLA in the urine or blood are often indicative of phenylketonuria (PKU) and hyperphenylalaninemia (HPA).
- Chsterol c + Phosphatidylethanolamine (homo sapiens) => Cholesterol ester (from FULLR2) + 1-Oleoylglycerophosphoethanolamine (Delta 9) in the d. Lecithin-Cholesterol Acyltransferase, Formation of 1-Oleoylglycerophosphoethanolamine (Delta 9) (EC 1.14.14.1), encoded by LCAT. PMID 21962087. smiley solution for gap filling
- Chsterol c + Phosphatidylcholine (homo sapiens) => Cholesterol ester (from FULLR2) + 1-Palmitoleoylglycerophosphocholine (Delta 9) in the d. Lecithin-Cholesterol Acyltransferase, Formation of 1-Palmitoleoylglycerophosphocholine (Delta 9) (EC 1.14.14.1), encoded by LCAT. PMID 21962087. smiley solution for gap filling
- Chsterol c + Phosphatidylcholine (homo sapiens) => Cholesterol ester (from FULLR2) + 1-Palmitoylglycerophosphocholine in the d. Lecithin-Cholesterol Acyltransferase, Formation of 1-Palmitoylglycerophosphocholine (EC 1.14.19.1), encoded by LCAT. PMID 10393134, 11304730. GPR taken from Recon. Occurs in natural fats, e.g. Cottonseed oil Myristoleic acid is a monounsaturated fatty acid that represent approximately 0.3 - 0.7% of the total fatty acid composition of adipose tissue triacylglycerol in human. (PMID 10393134); It has been suggested that his cytotoxic and effective cell death inducer activity could be used for the treatment of prostate cancer. (PMID 11304730); Myristoleic acid, or 9-tetradecenoic acid, is an omega-5 fatty acid. It is biosynthesized from myristic acid by the enzyme delta-9 desaturase, but it is uncommon in nature. One of the major source
- Chsterol c + Phosphatidylethanolamine (homo sapiens) => Cholesterol ester (from FULLR2) + 1-Palmitoylglycerophosphoethanolamine in the d. Lecithin-Cholesterol Acyltransferase, Formation of 1-Palmitoylglycerophosphoethanolamine (EC 1.14.99.10), encoded by LCAT. PMID 21962087. smiley solution for gap filling
- Chsterol c + Phosphatidylinositol (homo sapiens) => Cholesterol ester (from FULLR2) + 1-Palmitoylglycerophosphoinositol in the d. Lecithin-Cholesterol Acyltransferase, Formation of 1-Palmitoylglycerophosphoinositol (EC 2.1.1.-), encoded by LCAT. PMID 21962087. smiley solution for gap filling. One proton added to product side for mass and charge balancing.
- Chsterol c + Phosphatidylcholine (homo sapiens) => Cholesterol ester (from FULLR2) + 1-Stearoylglycerophosphocholine in the d. Lecithin-Cholesterol Acyltransferase, Formation of 1-Stearoylglycerophosphocholine (EC 2.1.3.8), encoded by LCAT. PMID 21962087. smiley solution for gap filling. One proton added to product side for mass and charge balancing.
- Chsterol c + Phosphatidylethanolamine (homo sapiens) => Cholesterol ester (from FULLR2) + 1-Stearoylglycerophosphoethanolamine in the d. Lecithin-Cholesterol Acyltransferase, Formation of 1-Stearoylglycerophosphoethanolamine (EC 2.3.1.13), encoded by LCAT. PMID 15764292, 7492634, 21167146. Acyl glycines are produced through the action of glycine N-acyltransferase (EC 2.3.1.13) which is an enzyme that catalyzes the chemical reaction:. acyl-CoA + glycine < -- > CoA + N-acylglycine. Phenylacetylglycine or PAG is a glycine conjugate of phenylacetic acid. Phenylacetic acid may arise from exposure to styrene (plastic) or through the consumption of fruits and vegetables. Phenylacetic acid is used in some perfumes, possessing a honey-like odour in low concentrations, and is also used in penicillin G production. PAG is a putative biomarker of phospholipidosis. Urinary PAG is elevated in 
- Chsterol c + Phosphatidylinositol (homo sapiens) => Cholesterol ester (from FULLR2) + 1-Stearoylglycerophosphoinositol in the d. Lecithin-Cholesterol Acyltransferase, Formation of 1-Stearoylglycerophosphoinositol (EC 2.3.1.43), encoded by LCAT. PMID 22566575.
- Chsterol c + Phosphatidylcholine (homo sapiens) => Cholesterol ester (from FULLR2) + 2-Linoleoylglycerophosphocholine in the d. Lecithin-Cholesterol Acyltransferase, Formation of 2-Linoleoylglycerophosphocholine (EC 2.3.1.43), encoded by LCAT. PMID 22566575.
- Chsterol c + Phosphatidylethanolamine (homo sapiens) => Cholesterol ester (from FULLR2) + 2-Linoleoylglycerophosphoethanolamine in the d. Lecithin-Cholesterol Acyltransferase, Formation of 2-Linoleoylglycerophosphoethanolamine (EC 2.3.1.43), encoded by LCAT. PMID 22566575.
- Chsterol c + Phosphatidylcholine (homo sapiens) => Cholesterol ester (from FULLR2) + 2-Oleoylglycerophosphocholine in the d. Lecithin-Cholesterol Acyltransferase, Formation of 2-Oleoylglycerophosphocholine (EC 2.3.1.43), encoded by LCAT. PMID 22566575.
- Chsterol c + Phosphatidylcholine (homo sapiens) => Cholesterol ester (from FULLR2) + 2-Palmitoylglycerophosphocholine in the d. Lecithin-Cholesterol Acyltransferase, Formation of 2-Palmitoylglycerophosphocholine (EC 2.3.1.43), encoded by LCAT. PMID 22566575.
- Chsterol c + Phosphatidylcholine (homo sapiens) => Cholesterol ester (from FULLR2) + 2-Stearoylglycerophosphocholine in the d. Lecithin-Cholesterol Acyltransferase, Formation of 2-Stearoylglycerophosphocholine (EC 2.3.1.43), encoded by LCAT. PMID 22566575.
- Chsterol c + Phosphatidylcholine (homo sapiens) => Lysophosphatidylcholine (homo sapiens) + 1-Gamma-Linolenoyl-Cholesterol, Cholesterol-Ester (18:3, Delta 6, 9, 12) in the d. Lecithin-Cholesterol Acyltransferase, Formation of Cholesterol-Ester (18:3) (EC 2.3.1.43), encoded by LCAT. PMID 22566575.
- Chsterol c + Phosphatidylcholine (homo sapiens) => Lysophosphatidylcholine (homo sapiens) + 1-Vaccenoyl-Cholesterol, Cholesterol-Ester (18:1, Delta 11) in the d. Lecithin-Cholesterol Acyltransferase, Formation of Cholesterol-Ester (18:1) (EC 2.3.1.43), encoded by LCAT. PMID 22566575.
- Chsterol c + Phosphatidylcholine (homo sapiens) => Lysophosphatidylcholine (homo sapiens) + Cholesteryl Arachidonate, Cholesterol-Ester (20:4, Delta 5,8,11,14) in the d. Lecithin-Cholesterol Acyltransferase, Formation of Cholesterol-Ester (20:4) (EC 2.3.1.43), encoded by LCAT. PMID 22566575.
- Chsterol c + Phosphatidylcholine (homo sapiens) => Cholesterol ester (from FULLR2) + 1-Pentadecanoylglycerophosphocholine, Sn1-Lpc (15:0) in the d. Lecithin-Cholesterol Acyltransferase, Formation of 1-Pentadecanoylglycerophosphocholine (EC 2.3.1.43), encoded by LCAT. PMID 22566575.
- Chsterol c + Phosphatidylcholine (homo sapiens) => Cholesterol ester (from FULLR2) + 1-Arachidonoyl-Glycero-3-Phosphocholine in the d. Lecithin-Cholesterol Acyltransferase, Formation of 1-Arachidonoylglycerophosphocholine (EC 2.3.1.43), encoded by LCAT. PMID 22566575.
- Chsterol c + Phosphatidylcholine (homo sapiens) => Cholesterol ester (from FULLR2) + 1-Octadeca-Trienoylglycerophosphocholine, Sn1-Lpc (18:3, Delta 9, 12, 15) in the d. Lecithin-Cholesterol Acyltransferase, Formation of 1-Octadeca-Trienoylglycerophosphocholine (EC 2.3.1.43), encoded by LCAT. PMID 22566575.
- Chsterol c + Phosphatidylcholine (homo sapiens) => Cholesterol ester (from FULLR2) + 1-Octadeca-Trienoylglycerophosphocholine, Sn1-Lpc (18:3, Delta 6, 9, 12) in the d. Lecithin-Cholesterol Acyltransferase, Formation of 1-Octadeca-Trienoylglycerophosphocholine (Delta 6, 9, 12) (EC 2.3.1.43), encoded by LCAT. PMID 22566575.
- Chsterol c + Phosphatidylcholine (homo sapiens) => Cholesterol ester (from FULLR2) + 1-Nonadecanoylglycerophosphocholine, Sn1-Lpc (19:0) in the d. Lecithin-Cholesterol Acyltransferase, Formation of 1-NoNADecanoylglycerophosphocholine (EC 2.3.1.43), encoded by LCAT. PMID 22566575.
- Chsterol c + Phosphatidylcholine (homo sapiens) => Cholesterol ester (from FULLR2) + 1-Eicosenoylglycerophosphocholine (Delta 11) ,Sn1-Lpc (20:1) in the d. Lecithin-Cholesterol Acyltransferase, Formation of 1-Eicosenoylglycerophosphocholine (Delta 11) (EC 2.3.1.43), encoded by LCAT. PMID 22566575.
- Chsterol c + Phosphatidylcholine (homo sapiens) => Cholesterol ester (from FULLR2) + 1-Eicosatetraenoylglycerophosphocholine (Delta 8, 11, 14, 17), Sn1-Lpc (20:4) in the d. Lecithin-Cholesterol Acyltransferase, Formation of 1-Eicosatetraenoylglycerophosphocholine (Delta 8, 11, 14, 17) (EC 2.3.1.43), encoded by LCAT. PMID 22566575.
- Chsterol c + Phosphatidylcholine (homo sapiens) => Cholesterol ester (from FULLR2) + 1-Eicosapentenoylglycerophosphocholine (Delta 5, 8, 11, 14, 17), Sn1-Lpc (20:5) in the d. Lecithin-Cholesterol Acyltransferase, Formation of 1-Eicosapentenoylglycerophosphocholine (Delta 5, 8, 11, 14, 17) (EC 2.3.1.43), encoded by LCAT. PMID 22566575.
- Chsterol c + Phosphatidylcholine (homo sapiens) => Cholesterol ester (from FULLR2) + 1-Docosatetraenoylglycerophosphocholine (Delta 7, 10, 13, 16), Sn1-Lpc (22:4) in the d. Lecithin-Cholesterol Acyltransferase, Formation of 1-Docosatetraenoylglycerophosphocholine (Delta 7, 10, 13, 16) (EC 2.3.1.43), encoded by LCAT. PMID 22566575.
- Chsterol c + Phosphatidylcholine (homo sapiens) => Cholesterol ester (from FULLR2) + 1-Docosapentenoylglycerophosphocholine (Delta 7, 10, 13, 16, 19), Sn1-Lpc (22:5)-W3 in the d. Lecithin-Cholesterol Acyltransferase, Formation of 1-Docosapentenoylglycerophosphocholine (Delta 7, 10, 13, 16, 19) (EC 2.3.1.43), encoded by LCAT. PMID 22566575.
- Chsterol c + Phosphatidylcholine (homo sapiens) => Cholesterol ester (from FULLR2) + 1-Docosapentenoylglycerophosphocholine (Delta 4, 7, 10, 13, 16), Sn1-Lpc (22:5)-W6 in the d. Lecithin-Cholesterol Acyltransferase, Formation of 1-Docosapentenoylglycerophosphocholine (Delta 4, 7, 10, 13, 16) (EC 2.3.1.43), encoded by LCAT. PMID 22566575.
- Chsterol c + Phosphatidylcholine (homo sapiens) => Cholesterol ester (from FULLR2) + 1-Docosahexenoylglycerophosphocholine (Delta 4, 7, 10, 13, 16, 19), Sn1-Lpc (22:6) in the d. Lecithin-Cholesterol Acyltransferase, Formation of 1-Docosahexenoylglycerophosphocholine (Delta 4, 7, 10, 13, 16, 19) (EC 2.3.1.43), encoded by LCAT. PMID 22566575.
- Chsterol c + Phosphatidylethanolamine (homo sapiens) => Cholesterol ester (from FULLR2) + 1-Arachidonoyl-Sn-Glycero-3-Phosphoethanolamine in the d. Lecithin-Cholesterol Acyltransferase, Formation of 1-Arachidonoylglycerophosphoethanolamine (EC 2.3.1.43), encoded by LCAT. PMID 22566575.
- Chsterol c + Phosphatidylethanolamine (homo sapiens) => Cholesterol ester (from FULLR2) + 1-Eicosatrienoylglycerophosphoethanolamine (Delta 11, 14, 17), Lpe (20:3) in the d. Lecithin-Cholesterol Acyltransferase, Formation of 1-Eicosatrienoylglycerophosphoethanolamine (Delta 11, 14, 17) (EC 2.3.1.43), encoded by LCAT. PMID 22566575.
- Chsterol c + Phosphatidylethanolamine (homo sapiens) => Cholesterol ester (from FULLR2) + 1-Docosahexenoylglyceroethanolamine (Delta 4, 7, 10, 13, 16, 19), Lpe (22:6) in the d. Lecithin-Cholesterol Acyltransferase, Formation of 1-Docosahexenoylglyceroethanolamine (Delta 4, 7, 10, 13, 16, 19) (EC 2.3.1.43), encoded by LCAT. PMID 22566575.
- Chsterol c + Phosphatidylethanolamine (homo sapiens) => Cholesterol ester (from FULLR2) + 1-Docosatetraenoyglycerophosphoethanolamine (22:4, Delta 7, 10, 13, 16) in the d. Lecithin-Cholesterol Acyltransferase, Formation of 1-Docosatetraenoyglycerophosphoethanolamine (22:4, Delta 7, 10, 13, 16) (EC 2.3.1.43), encoded by LCAT. PMID 22566575.
- Chsterol c + Phosphatidylethanolamine (homo sapiens) => Cholesterol ester (from FULLR2) + 1-Dihomo-Linolenoylglycerophosphoethanolamine (20:3, Delta 8, 11, 14) in the d. Lecithin-Cholesterol Acyltransferase, Formation of 1-Dihomo-Linolenoylglycerophosphoethanolamine (20:3, Delta 8, 11, 14) (EC 2.3.1.43), encoded by LCAT. PMID 22566575.
- Chsterol c + Phosphatidylethanolamine (homo sapiens) => Cholesterol ester (from FULLR2) + 1-Didecanoylglycerophosphoethanolamine (C12:0 Pe) in the d. Lecithin-Cholesterol Acyltransferase, Formation of 1-Didecanoylglycerophosphoethanolamine (C12:0 Pe) (EC 2.3.1.43), encoded by LCAT. PMID 22566575.
- Chsterol c + Phosphatidylethanolamine (homo sapiens) => Cholesterol ester (from FULLR2) + 1-Myristoylglycerophosphoethanolamine (C14:0 Pe) in the d. Lecithin-Cholesterol Acyltransferase, Formation of 1-Myristoylglycerophosphoethanolamine (C14:0 Pe) (EC 2.3.1.43), encoded by LCAT. PMID 22566575.
- Chsterol c + Phosphatidylethanolamine (homo sapiens) => Cholesterol ester (from FULLR2) + 1-Hexadecenoylglycerophosphoethanolamine (C16:1 Pe, Delta 9) in the d. Lecithin-Cholesterol Acyltransferase, Formation of 1-Hexadecenoylglycerophosphoethanolamine (C16:1 Pe, Delta 9) (EC 2.3.1.43), encoded by LCAT. PMID 22566575.
- Chsterol c + Phosphatidylethanolamine (homo sapiens) => Cholesterol ester (from FULLR2) + 1-Tridecanoylglycerophosphoethanolamine (C13:0 Pe) in the d. Lecithin-Cholesterol Acyltransferase, Formation of 1-Tridecanoylglycerophosphoethanolamine (C13:0 Pe) (EC 2.3.1.43), encoded by LCAT. PMID 22566575.
- Chsterol c + Phosphatidylethanolamine (homo sapiens) => Cholesterol ester (from FULLR2) + 1-Pentadecanoylglycerophosphoethanolamine (C15:0 Pe) in the d. Lecithin-Cholesterol Acyltransferase, Formation of 1-Pentadecanoylglycerophosphoethanolamine (C15:0 Pe) (EC 2.3.1.43), encoded by LCAT. PMID 22566575.
- Chsterol c + Phosphatidylethanolamine (homo sapiens) => Cholesterol ester (from FULLR2) + 1-Heptadecanoylglycerophosphoethanolamine (C17:0 Pe) in the d. Lecithin-Cholesterol Acyltransferase, Formation of 1-Heptadecanoylglycerophosphoethanolamine (C17:0 Pe) (EC 2.3.1.43), encoded by LCAT. PMID 22566575.
- Chsterol c + Phosphatidylcholine (homo sapiens) => Cholesterol ester (from FULLR2) + 1-Dihomo-Linolenoylglycerophosphocholine (20:3, Delta 8, 11, 14), Lysopc A C20:3 in the d. Lecithin-Cholesterol Acyltransferase, Formation of 1-Dihomo-Linolenoylglycerophosphocholine (20:3, Delta 8, 11, 14) (EC 2.3.1.43), encoded by LCAT. PMID 22566575.
- Chsterol c + Phosphatidylinositol (homo sapiens) => Cholesterol ester (from FULLR2) + 1-Arachidonoylglycerophosphoinositol in the d. Lecithin-Cholesterol Acyltransferase, Formation of 1-Arachidonoylglycerophosphoinositol (EC 2.3.1.43), encoded by LCAT. PMID 22566575.
- Chsterol c + Phosphatidylcholine (homo sapiens) => Cholesterol ester (from FULLR2) + 1-Lignocericylglycerophosphocholine (24:0), Lysopc A C24 in the d. Lecithin-Cholesterol Acyltransferase, Formation of 1-1-Lignocericylglycerophosphocholine (24:0) (EC 2.3.1.43), encoded by LCAT. PMID 22566575.
- Chsterol c + Phosphatidylcholine (homo sapiens) => Cholesterol ester (from FULLR2) + Lysopc A C26:1 (Delta 5) in the d. Lecithin-Cholesterol Acyltransferase, Formation of Lysopc A C26:1 (Delta 5) (EC 2.3.1.43), encoded by LCAT. PMID 22566575.
- Chsterol c + Phosphatidylcholine (homo sapiens) => Cholesterol ester (from FULLR2) + Lysopc A C28:1 (Delta 5) in the d. Lecithin-Cholesterol Acyltransferase, Formation of Lysopc A C28:1 (Delta 5) (EC 2.3.1.43), encoded by LCAT. PMID 22566575.
- Chsterol c + Phosphatidylcholine (homo sapiens) => Cholesterol ester (from FULLR2) + Lysopc A C28:0 in the d. Lecithin-Cholesterol Acyltransferase, Formation of Lysopc A C28:0 (EC 2.3.1.43), encoded by LCAT. PMID 22566575.
- Chsterol c + Phosphatidylcholine (homo sapiens) => Cholesterol ester (from FULLR2) + 1-Docosahexaenoylglycerophosphocholine in the d. Lecithin-Cholesterol Acyltransferase, Formation of 1-Docosahexaenoylglycerophosphocholine (EC 2.3.1.43), encoded by LCAT. PMID 22566575.
- Chsterol c + Phosphatidylcholine (homo sapiens) => Cholesterol ester (from FULLR2) + 1-Eicosadienoylglycerophosphocholine (Delta 11,14) in the d. Lecithin-Cholesterol Acyltransferase, Formation of 1-Eicosadienoylglycerophosphocholine (Delta 11, 14) (EC 2.3.1.43), encoded by LCAT. PMID 22566575.
- Chsterol c + Phosphatidylcholine (homo sapiens) => Cholesterol ester (from FULLR2) + 1-Eicosatrienoylglycerophosphocholine (Delta 11, 14, 17) in the d. Lecithin-Cholesterol Acyltransferase, Formation of 1-Eicosatrienoylglycerophosphocholine (Delta 11, 14, 17) (EC 2.3.1.43), encoded by LCAT. PMID 22566575.
- Chsterol c + Phosphatidylcholine (homo sapiens) => Cholesterol ester (from FULLR2) + 1-Heptadecanoylglycerophosphocholine in the d. Lecithin-Cholesterol Acyltransferase, Formation of 1-Heptadecanoylglycerophosphocholine (EC 2.3.1.43), encoded by LCAT. PMID 22566575.
- Chsterol c + Phosphatidylcholine (homo sapiens) => Cholesterol ester (from FULLR2) + 1-Linoleoylglycerophosphocholine (Delta 9,12) in the d. Lecithin-Cholesterol Acyltransferase, Formation of 1-Linoleoylglycerophosphocholine (Delta 9, 12) (EC 2.3.1.43), encoded by LCAT. PMID 22566575.
- Chsterol c + Phosphatidylethanolamine (homo sapiens) => Cholesterol ester (from FULLR2) + 1-Linoleoylglycerophosphoethanolamine (Delta 9,12) in the d. Lecithin-Cholesterol Acyltransferase, Formation of 1-Linoleoylglycerophosphoethanolamine (Delta 9, 12) (EC 2.3.1.43), encoded by LCAT. PMID 22566575.
- H2O + 1-Gamma-Linolenoyl-Cholesterol, Cholesterol-Ester (18:3, Delta 6, 9, 12) => H+ + Chsterol c + Gamma-linolenic acid in the lysosome. Hydrolysis of 1-Gamma-Linolenoyl-Cholesterol, Cholesterol-Ester (18:3, Delta 6, 9, 12) (EC 2.7.8.27), encoded by LIPA or CEL. Sphingomyelins are synthesized by the transfer of phosphorylcholine from phosphatidylcholine to a ceramide in a reaction catalyzed by sphingomyelin synthase.
- H2O + 1-Linoleoyl-Cholesterol, Cholesterol-Ester (18:2, Delta 9, 12) => H+ + Chsterol c + Linoleic acid (all cis C18:2) n-6 in the lysosome. Hydrolysis of 1-Linoleoyl-Cholesterol, Cholesterol-Ester (18:2, Delta 9, 12) (EC 2.7.8.27), encoded by LIPA or CEL. Sphingomyelins are synthesized by the transfer of phosphorylcholine from phosphatidylcholine to a ceramide in a reaction catalyzed by sphingomyelin synthase.
- H2O + 1-Timnodnoyl-Cholesterol, Cholesterol-Ester (20:5, Delta 5,8,11,14,17) => H+ + Chsterol c + Timnodonic acid C20:5, n-3 in the lysosome. Hydrolysis of 1-Timnodnoyl-Cholesterol, Cholesterol-Ester (20:5, Delta 5, 8, 11, 14, 17) (EC 2.7.8.27), encoded by LIPA or CEL. Sphingomyelins are synthesized by the transfer of phosphorylcholine from phosphatidylcholine to a ceramide in a reaction catalyzed by sphingomyelin synthase.
- H2O + Cholesteryl Docosahexanoate, Cholesterol-Ester (22:6, Delta 4,7,10,13,16,19) => H+ + Chsterol c + Cervonic acid, C22:6 n-3 in the lysosome. Hydrolysis of Cholesteryl Docosahexanoate, Cholesterol-Ester (22:6, Delta 4, 7, 10, 13, 16, 19) (EC 2.7.8.27), encoded by LIPA or CEL. Sphingomyelins are synthesized by the transfer of phosphorylcholine from phosphatidylcholine to a ceramide in a reaction catalyzed by sphingomyelin synthase.
- Isopentenyl diphosphate + Dimethylallyl diphosphate => Diphosphate + Geranyl diphosphate in the cytosol. Dimethylallyltranstransferase, encoded by GGPS1.
- Isopentenyl diphosphate + Geranyl diphosphate => Diphosphate + Farnesyl diphosphate in the cytosol. Geranyltranstransferase, encoded by GGPS1.
- Diphosphate + Presqualene Diphosphate <=> 2 Farnesyl diphosphate in the cytosol. Farnesyl-Diphosphate:Farnesyl-Diphosphate Farnesyltransferase (EC 2.3.1.1), encoded by FDFT1. PMID 7705801, 2507878, 11005799. N-acetyl-tyrosine is a urinary biomarker for IEMs
- H+ + mev_R => H2O + Mevalonate-Lactone in the cytosol. Formation of Mevalonate-Lactone, no gene assigned.
- H+ + NADPH + Cholesta-5,7-dien-3beta-ol => NADP+ + Chsterol c in the cytosol. Cholesterol:NADP+ Delta7-Oxidoreductase, encoded by DHCR7. PMID 7705801, 2507878, 11005799. N-acetyl-tyrosine is a urinary biomarker for IEMs
- R group 2 Coenzyme A homo sapiens + Chsterol c => CoA + Cholesterol ester in the cytosol. Sterol O-Acyltransferase (Acyl-Coenzyme A: Cholesterol Acyltransferase) 1 (EC 3.2.1.18), encoded by SOAT1. PMID 12759755.
- Rtotalcoa c + Chsterol c => CoA + Cholesterol ester (from FULLR2) in the cytosol. Esterification of Cholesterol to Cholesterol Ester, encoded by SOAT2 or SOAT1. PMID 8283303, 18195088. ATB0 is both sodium and chloride coupled, with reaction stoichiometry 2Na+:1cl:1amino acid. The transporter is localted in the intestine, has a broad substrate specificity (both neutral and cationic amino acids), but is not involved in the transport of aspartate, glutamate and proline (PMID:18195088).
- 2 H+ + Hydroxymethylglutaryl CoA + 2 NADPH => CoA + 2 NADP+ + mev_R in the peroxisome. (R)-Mevalonate:NADP+ Oxidoreductase (Coa Acylating) (EC 3.6.3.44, 3.6.3.1), encoded by HMGCR. PMID 9070263, 11355874, 25947375. Few other gas chromatograms of urinary organic acids from patients with propionic acidaemia have been published. Duran et al (1978) showed a pattern from an atypical patient with apparently no methylcitrate excretion, but in a comparison of the profiles from eight patients confirmed the diagnostic importance of methylcitrate and 3-OH-propionate. they also observed the occurance of 3-OH-n-vlaeric, 3-oxo-n-valeric, and 2-methyl-3-OH-butyric acids and of tiglylglycine and prionylglycine in the urine of some patients.
- ATP + mev_R => H+ + ADP + R 5 Phosphomevalonate C6H10O7P in the peroxisome. Mevalonate Kinase (ATP) (EC 1.1.1.40), encoded by MVK. PMID 14770310. SAB  see PMID 14770310
- ATP + R 5 Phosphomevalonate C6H10O7P => ADP + R 5 Diphosphomevalonate in the peroxisome. Phosphomevalonate Kinase (EC 2.7.1.149), encoded by PMVK. PMID 10358929, 9211928, 9367159.
- ATP + R 5 Diphosphomevalonate => ADP + CO2 + Isopentenyl diphosphate + Phosphate in the peroxisome. Diphosphomevalonate Decarboxylase (EC 4.1.1.33), encoded by MVD. PMID 8188698. peroxisomal version - NJ
- Dimethylallyl diphosphate + Isopentenyl diphosphate => Diphosphate + Geranyl diphosphate in the peroxisome. Dimethylallyltranstransferase (EC 2.5.1.1), encoded by FDPS. PMID 8188698. peroxisomal version - NJ
- Isopentenyl diphosphate + Geranyl diphosphate => Diphosphate + Farnesyl diphosphate in the peroxisome. Geranyltranstransferase (EC 2.1.1.20), encoded by FDPS. PMID 8206147. unknown mechanism for transport - intracellular transport occurs, most details are unknown - see for example Varki glycobiology text or numerous reviews (PMID: 8206147) - extracellular transport is also made available since metabolites can get to outer plasma membrane NJ
- Isopentenyl diphosphate <=> Dimethylallyl diphosphate in the peroxisome. Isopentenyl-Diphosphate D-Isomerase, encoded by IDI1 or IDI2. PMID 10722669, 12838422.
- H+ + NADPH + Presqualene Diphosphate => NADP+ + Diphosphate + Squalene C30H50 in the cytosol. Presqualene-Diphosphate Diphosphate-Lyase (Reducing, Squalene-Forming) (EC 3.6.3.44, 3.6.3.1), encoded by FDFT1. PMID 10856719. vescicular transport of phospholipids into the cell
- H2O + Acetyl-CoA + Acetoacetyl-CoA => H+ + CoA + Hydroxymethylglutaryl CoA in the mitochondrion. Hydroxymethylglutaryl Coenzyme A Synthase (Ir) (EC 2.3.1.21), encoded by HMGCS2. PMID 10823827, 12845534. SAB based om PMID 10823827
- Hydroxymethylglutaryl CoA => Acetyl-CoA + Acetoacetate in the mitochondrion. Hydroxymethylglutaryl Coenzyme A Lyase (EC 4.1.3.5), encoded by HMGCL or HMGCLL1. PMID 1358203. NCD New assignment: EC-2.3.3.10 EC-4.1.3.5 (created 1961, deleted 2002).  Enzyme Commission Made irreversible to match KEGG data for S. aureus
- CoA + Acetoacetate + ATP => Acetoacetyl-CoA + AMP + Diphosphate in the mitochondrion. Acetoacetate:Coa Ligase (AMP-Forming) (EC 6.3.2.11), encoded by AACS. PMID 448355, 487087.

Genes: KRT17, TM7SF2, NSDHL, HSD17B4, MSMO1, DHCR24, CYP7A1, DHCR7, FDPS, MVD, EBP, HMGCS1, HMGCS2, HMGCL, HMGCLL1, IDI1, IDI2, LSS, SC5D, MVK, PMVK, SOAT1, SQLE, FDFT1, AACS, HMGCR, CYP51A1, SOAT2, LCAT, LIPA, CEL, GGPS1